Purine metabolism in Nitrosococcus watsonii C-113
Subsystem of KBase model GCF_000143085.1, a genome-scale metabolic model of Nitrosococcus watsonii C-113. It holds 43 reactions and 37 genes.
The model file names no subsystems; reactions are grouped by the subsystem or pathway that their identifiers have in BiGG, VMH, KEGG or MetaCyc, so a group may be only a fragment of its pathway.

1. IMP:diphosphate phospho-D-ribosyltransferase, EC 2.4.2.8
   PRPP + HYXN → PPi + H+ + IMP  (cytosol)
   Genes: NWAT_RS12950

2. IMP:L-aspartate ligase (GDP-forming), EC 6.3.4.4
   GTP + L-Aspartate + IMP → Phosphate + GDP + 2 H+ + Adenylosuccinate  (cytosol)
   Genes: NWAT_RS02635

3. N6-(1,2-dicarboxyethyl)AMP AMP-lyase (fumarate-forming), EC 4.3.2.2
   Adenylosuccinate ⇌ AMP + Fumarate  (cytosol)
   Genes: NWAT_RS04845

4. 1-(5'-Phosphoribosyl)-5-amino-4-(N-succinocarboxamide)-imidazole AMP-lyase, EC 4.3.2.2
   SAICAR ⇌ H+ + Fumarate + AICAR  (cytosol)
   Genes: NWAT_RS04845

5. 10-Formyltetrahydrofolate:5'-phosphoribosyl-5-amino-4-imidazolecarboxamide formyltransferase, EC 2.1.2.3
   10-Formyltetrahydrofolate + AICAR ⇌ Tetrahydrofolate + FAICAR  (cytosol)
   Genes: NWAT_RS09710

6. 10-Formyltetrahydrofolate:5'-phosphoribosylglycinamide formyltransferase, EC 2.1.2.2
   10-Formyltetrahydrofolate + GAR ⇌ H+ + Tetrahydrofolate + N-Formyl-GAR  (cytosol)
   Genes: NWAT_RS08995

7. 5'-Phosphoribosylformylglycinamide:L-glutamine amido-ligase (ADP-forming), EC 6.3.5.3
   H2O + ATP + L-Glutamine + N-Formyl-GAR → ADP + Phosphate + L-Glutamate + H+ + 5'-Phosphoribosylformylglycinamidine  (cytosol)
   Genes: NWAT_RS08380

8. 2-(Formamido)-N1-(5-phosphoribosyl)acetamidine cyclo-ligase (ADP-forming), EC 6.3.3.1
   ATP + 5'-Phosphoribosylformylglycinamidine ⇌ ADP + Phosphate + H+ + AIR  (cytosol)
   Genes: NWAT_RS08990

9. IMP 1,2-hydrolase (decyclizing), EC 2.1.2.3, 3.5.4.10
   H2O + IMP ⇌ FAICAR  (cytosol)
   Genes: NWAT_RS09710

10. Inosine 5'-monophosphate phosphohydrolase, EC 3.1.3.5, 3.1.3.99
   H2O + IMP → Phosphate + Inosine  (cytosol)
   Genes: NWAT_RS06420

11. IMP:NAD+ oxidoreductase, EC 1.1.1.205
   H2O + NAD + IMP ⇌ NADH + H+ + XMP  (cytosol)
   Genes: NWAT_RS12110

12. Xanthosine 5'-phosphate phosphohydrolase, EC 3.1.3.5
   H2O + XMP → Phosphate + Xanthosine  (cytosol)
   Genes: NWAT_RS06420

13. Xanthosine-5'-phosphate:ammonia ligase (AMP-forming), EC 6.3.4.1, 6.3.5.2
   ATP + NH3 + XMP → PPi + AMP + 3 H+ + GMP  (cytosol)

14. Guanosine 5'-monophosphate phosphohydrolase, EC 3.1.3.5
   H2O + GMP → Phosphate + Guanosine  (cytosol)
   Genes: NWAT_RS06420

15. ATP:GMP phosphotransferase, EC 2.7.4.8
   ATP + H+ + GMP ⇌ ADP + GDP  (cytosol)
   Genes: NWAT_RS05400

16. guanosine-3',5'-bis(diphosphate) 3'-diphosphohydrolase, EC 3.1.7.2
   H2O + Guanosine 3',5'-bis(diphosphate) → PPi + GDP  (cytosol)
   Genes: NWAT_RS05410

17. ATP:AMP phosphotransferase, EC 2.7.4.3
   ATP + AMP + H+ ⇌ 2 ADP  (cytosol)
   Genes: NWAT_RS01175

18. 1-(5-Phospho-D-ribosyl)-5-amino-4-imidazolecarboxylate carboxy-lyase, EC 4.1.1.21
   H+ + 5'-Phosphoribosyl-4-carboxy-5-aminoimidazole → CO2 + AIR  (cytosol)
   Genes: NWAT_RS14880 or NWAT_RS14880

19. 2'-Deoxyguanosine 5'-monophosphate phosphohydrolase, EC 3.1.3.5
   H2O + dGMP → Phosphate + Deoxyguanosine  (cytosol)
   Genes: NWAT_RS06420

20. dGTP triphosphohydrolase, EC 3.1.5.1
   H2O + dGTP ⇌ Deoxyguanosine + Triphosphate  (cytosol)
   Genes: NWAT_RS15390

21. rxn04457
   5-Hydroxy-2-oxo-4-ureido-2,5-dihydro-1H-imidazole-5-carboxylate → CO2 + (R)-Allantoin  (cytosol)

22. AMP:diphosphate phospho-D-ribosyltransferase, EC 2.4.2.7, 2.4.2.8
   PRPP + Adenine → PPi + AMP + H+  (cytosol)
   Genes: NWAT_RS00795

23. 5-phosphoribosylamine:diphosphate phospho-alpha-D-ribosyltransferase (glutamate-amidating), EC 2.4.2.14
   H2O + L-Glutamine + PRPP → PPi + L-Glutamate + H+ + 5-Phosphoribosylamine  (cytosol)
   Genes: NWAT_RS07225

24. 5-Phospho-D-ribosylamine:glycine ligase (ADP-forming), EC 6.3.4.13
   ATP + Glycine + 5-Phosphoribosylamine → ADP + Phosphate + H+ + GAR  (cytosol)
   Genes: NWAT_RS01285

25. ATP:GDP phosphotransferase, EC 2.7.4.6
   ATP + GDP ⇌ ADP + GTP  (cytosol)
   Genes: NWAT_RS03735

26. Adenosine 5'-monophosphate phosphohydrolase, EC 3.1.3.5
   H2O + AMP → Phosphate + Adenosine  (cytosol)
   Genes: NWAT_RS06420

27. P1,P4-bis(5'-adenosyl)-tetraphosphate nucleotidebisphosphohydrolase, EC 3.6.1.41
   H2O + AppppA → 2 ADP  (cytosol)
   Genes: NWAT_RS06010

28. ATP:(d)GMP phosphotransferase, EC 2.7.4.12, 2.7.4.8
   ATP + H+ + dGMP ⇌ ADP + dGDP  (cytosol)
   Genes: NWAT_RS05400

29. ATP:dGDP phosphotransferase, EC 2.7.4.6
   ATP + dGDP ⇌ ADP + dGTP  (cytosol)
   Genes: NWAT_RS03735

30. GMP:diphosphate 5-phospho-alpha-D-ribosyltransferase, EC 2.4.2.22, 2.4.2.7, 2.4.2.8
   PRPP + Guanine → PPi + H+ + GMP  (cytosol)
   Genes: NWAT_RS12950

31. 1-(5-Phosphoribosyl)-5-amino-4-carboxyimidazole:L-aspartate ligase (ADP-forming), EC 6.3.2.6
   ATP + L-Aspartate + 5'-Phosphoribosyl-4-carboxy-5-aminoimidazole → ADP + Phosphate + H+ + SAICAR  (cytosol)
   Genes: NWAT_RS02995

32. XMP:pyrophosphate phosphoribosyltransferase, EC 2.4.2.22, 2.4.2.8
   PRPP + XAN → PPi + H+ + XMP  (cytosol)
   Genes: NWAT_RS12950

33. ATP:IDP phosphotransferase, EC 2.7.4.6
   ATP + IDP ⇌ ADP + ITP  (cytosol)
   Genes: NWAT_RS03735

34. ADPribose ribophosphohydrolase, EC 3.6.1.-, 3.6.1.13, 3.6.1.21
   H2O + ADPribose → AMP + 2 H+ + ribose-5-phosphate  (cytosol)
   Genes: NWAT_RS02330 and NWAT_RS03045

35. 2'-Deoxyadenosine 5'-diphosphate:oxidized-thioredoxin 2'-oxidoreductase, EC 1.17.4.1
   ADP + trdrd → H2O + dADP + trdox  (cytosol)
   Genes: NWAT_RS02965 or NWAT_RS02970

36. ATP:dAMP phosphotransferase, EC 2.7.4.11, 2.7.4.3
   ATP + H+ + dAMP ⇌ ADP + dADP  (cytosol)
   Genes: NWAT_RS01175

37. ATP:dADP phosphotransferase, EC 2.7.4.6
   ATP + dADP ⇌ ADP + dATP  (cytosol)
   Genes: NWAT_RS03735

38. ATP:sulfate adenylyltransferase, EC 2.7.7.4
   ATP + Sulfate ⇌ PPi + APS  (cytosol)
   Genes: NWAT_RS10405 or NWAT_RS10400

39. ATP:GTP 3'-diphosphotransferase, EC 2.7.6.5
   ATP + GTP ⇌ AMP + 2 H+ + Guanosine 5'-triphosphate,3'-diphosphate  (cytosol)
   Genes: NWAT_RS05830 or NWAT_RS05410

40. ATP diphosphate-lyase (cyclizing; 3',5'-cyclic-AMP-forming), EC 4.6.1.1
   ATP → PPi + H+ + cAMP  (cytosol)
   Genes: (NWAT_RS03560 and NWAT_RS04070 and NWAT_RS09635) or (NWAT_RS03560 and NWAT_RS04070 and NWAT_RS09635)

41. Urea amidohydrolase, EC 3.5.1.5
   H2O + 2 H+ + Urea → CO2 + 2 NH3  (cytosol)
   Genes: (NWAT_RS01015 and NWAT_RS01020 and NWAT_RS01010) or (NWAT_RS01030 and NWAT_RS01025 and NWAT_RS01005 and NWAT_RS01035)

42. 2'-Deoxyadenosine 5'-monophosphate phosphohydrolase, EC 3.1.3.5
   H2O + dAMP → Phosphate + Deoxyadenosine  (cytosol)
   Genes: NWAT_RS06420

43. 2'-Deoxyguanosine 5'-diphosphate:oxidized-thioredoxin 2'-oxidoreductase, EC 1.17.4.1
   GDP + trdrd → H2O + dGDP + trdox  (cytosol)
   Genes: NWAT_RS02965 or NWAT_RS02970

Genes: NWAT_RS12950, NWAT_RS04845, NWAT_RS05410, NWAT_RS01175, NWAT_RS06420, NWAT_RS14880, NWAT_RS00795, NWAT_RS07225, NWAT_RS03735, NWAT_RS02635, NWAT_RS15390, NWAT_RS06010, NWAT_RS05400, NWAT_RS02995, NWAT_RS09710, NWAT_RS02330, NWAT_RS03045, NWAT_RS01285, NWAT_RS02965, NWAT_RS02970, NWAT_RS10405, NWAT_RS10400, NWAT_RS05830, NWAT_RS03560, NWAT_RS04070, NWAT_RS09635, NWAT_RS01015, NWAT_RS01020, NWAT_RS01010, NWAT_RS01030, NWAT_RS01025, NWAT_RS01005, NWAT_RS01035, NWAT_RS08990, NWAT_RS12110, NWAT_RS08380, NWAT_RS08995